Mada106 (Talon-Jost/SynCom), a genome-scale metabolic model of an organism or community that the file does not name: subsystems with one or two reactions (part 3 of 5)

L-cysteine biosynthesis VIII (Thermococcus kodakarensis)
- H2S + O-Acetyl-L-serine → Acetate + L-Cysteine in the cytosol. O3-acetyl-L-serine:hydrogen-sulfide 2-amino-2-carboxyethyltransferase (EC 2.5.1.47), encoded by gnl_DSMZ_unitig_0_quiver_consensus_2511238_2509865 or gnl_DSMZ_unitig_0_quiver_consensus_2780097_2779180.

muropeptide degradation
- H2O + Cys-Gly → Glycine + L-Cysteine in the cytosol. L-cysteinylglycine dipeptidase (EC 3.4.11.1, 3.4.1.1), encoded by gnl_DSMZ_unitig_0_quiver_consensus_1315690_1314266 or gnl_DSMZ_unitig_0_quiver_consensus_470873_469611.

PWY3
- H2O + Cys-Gly → Glycine + L-Cysteine in the cytosol. L-cysteinylglycine dipeptidase (EC 3.4.11.1, 3.4.1.1), encoded by gnl_DSMZ_unitig_0_quiver_consensus_1315690_1314266 or gnl_DSMZ_unitig_0_quiver_consensus_470873_469611.
- H2O + R-S-Cysteinylglycine ⇌ H+ + Glycine + R-S-Alanine in the cytosol. rxn12003 (EC 3.4.11.1, 3.4.1.1), encoded by gnl_DSMZ_unitig_0_quiver_consensus_1315402_1314266 or gnl_DSMZ_unitig_0_quiver_consensus_470873_469611.

PWY-8120
- 2-Oxoglutarate + beta-Alanine ⇌ L-Glutamate + 3-Oxopropanoate in the cytosol. beta-alanine:2-oxoglutarate aminotransferase (EC 2.6.1.120), encoded by gnl_DSMZ_unitig_0_quiver_consensus_1020694_1019390 or gnl_DSMZ_unitig_0_quiver_consensus_3014707_3013403 or gnl_DSMZ_unitig_0_quiver_consensus_3072092_3073279.

purine nucleobases degradation I (anaerobic)
- H2O + 5-10-Methenyltetrahydrofolate ⇌ H+ + 10-Formyltetrahydrofolate in the cytosol. 5,10-Methenyltetrahydrofolate 5-hydrolase(decyclizing) (EC 3.5.4.9), encoded by gnl_DSMZ_unitig_0_quiver_consensus_2416549_2415719.
- H2O + 10-Formyltetrahydrofolate → H+ + Formate + Tetrahydrofolate in the cytosol. 10-Formyltetrahydrofolate amidohydrolase (EC 3.5.1.10), encoded by gnl_DSMZ_unitig_0_quiver_consensus_1015631_1016461.

glycine biosynthesis I
- H2O + Glycine + 5-10-Methylenetetrahydrofolate ⇌ L-Serine + Tetrahydrofolate in the cytosol. 5,10-Methylenetetrahydrofolate:glycine hydroxymethyltransferase (EC 2.1.2.1), encoded by gnl_DSMZ_unitig_0_quiver_consensus_829694_830938.
- L-Serine + H4MPT → H2O + Glycine + 5,10-Methylenetetrahydromethanopterin in the cytosol. 5,10-methylenetetrahydromethanopterin:glycine hydroxymethyltransferase (EC 2.1.2.1), encoded by gnl_DSMZ_unitig_0_quiver_consensus_829694_830938.

photorespiration III
- H2O + Glycine + 5-10-Methylenetetrahydrofolate ⇌ L-Serine + Tetrahydrofolate in the cytosol. 5,10-Methylenetetrahydrofolate:glycine hydroxymethyltransferase (EC 2.1.2.1), encoded by gnl_DSMZ_unitig_0_quiver_consensus_829694_830938.
- L-Serine + H4MPT → H2O + Glycine + 5,10-Methylenetetrahydromethanopterin in the cytosol. 5,10-methylenetetrahydromethanopterin:glycine hydroxymethyltransferase (EC 2.1.2.1), encoded by gnl_DSMZ_unitig_0_quiver_consensus_829694_830938.

pyrimidine nucleobases salvage I
- PRPP + Uracil → PPi + H+ + UMP in the cytosol. UMP:diphosphate phospho-alpha-D-ribosyltransferase (EC 2.4.2.9), encoded by gnl_DSMZ_unitig_0_quiver_consensus_2739585_2740217.

anthranilate degradation III (anaerobic)
- ATP + CoA + Anthranilate → PPi + AMP + Anthranilyl-CoA in the cytosol. Anthranilate:CoA ligase (AMP-forming) (EC 6.2.1.32), encoded by gnl_DSMZ_unitig_0_quiver_consensus_905742_904285.
- ATP + CoA + N-Methylanthranilate → PPi + AMP + N-Methylanthraniloyl-CoA in the cytosol. N-Methylanthranilate:CoA ligase (AMP-forming) (EC 6.2.1.32), encoded by gnl_DSMZ_unitig_0_quiver_consensus_905742_904285.

anthranilate degradation II (aerobic)
- ATP + CoA + Anthranilate → PPi + AMP + Anthranilyl-CoA in the cytosol. Anthranilate:CoA ligase (AMP-forming) (EC 6.2.1.32), encoded by gnl_DSMZ_unitig_0_quiver_consensus_905742_904285.
- ATP + CoA + N-Methylanthranilate → PPi + AMP + N-Methylanthraniloyl-CoA in the cytosol. N-Methylanthranilate:CoA ligase (AMP-forming) (EC 6.2.1.32), encoded by gnl_DSMZ_unitig_0_quiver_consensus_905742_904285.

2-heptyl-3-hydroxy-4(1H)-quinolone biosynthesis
- ATP + CoA + Anthranilate → PPi + AMP + Anthranilyl-CoA in the cytosol. Anthranilate:CoA ligase (AMP-forming) (EC 6.2.1.32), encoded by gnl_DSMZ_unitig_0_quiver_consensus_905742_904285.
- ATP + CoA + N-Methylanthranilate → PPi + AMP + N-Methylanthraniloyl-CoA in the cytosol. N-Methylanthranilate:CoA ligase (AMP-forming) (EC 6.2.1.32), encoded by gnl_DSMZ_unitig_0_quiver_consensus_905742_904285.

aurachin RE biosynthesis
- ATP + CoA + Anthranilate → PPi + AMP + Anthranilyl-CoA in the cytosol. Anthranilate:CoA ligase (AMP-forming) (EC 6.2.1.32), encoded by gnl_DSMZ_unitig_0_quiver_consensus_905742_904285.
- ATP + CoA + N-Methylanthranilate → PPi + AMP + N-Methylanthraniloyl-CoA in the cytosol. N-Methylanthranilate:CoA ligase (AMP-forming) (EC 6.2.1.32), encoded by gnl_DSMZ_unitig_0_quiver_consensus_905742_904285.

aurachin A, B, C and D biosynthesis
- ATP + CoA + Anthranilate → PPi + AMP + Anthranilyl-CoA in the cytosol. Anthranilate:CoA ligase (AMP-forming) (EC 6.2.1.32), encoded by gnl_DSMZ_unitig_0_quiver_consensus_905742_904285.
- ATP + CoA + N-Methylanthranilate → PPi + AMP + N-Methylanthraniloyl-CoA in the cytosol. N-Methylanthranilate:CoA ligase (AMP-forming) (EC 6.2.1.32), encoded by gnl_DSMZ_unitig_0_quiver_consensus_905742_904285.

acridone alkaloid biosynthesis
- NH3 + Chorismate → H2O + H+ + Pyruvate + Anthranilate in the cytosol. chorismate pyruvate-lyase (amino-accepting; anthranilate-forming) (EC 4.1.3.27), encoded by gnl_DSMZ_unitig_0_quiver_consensus_1759332_1757959 and gnl_DSMZ_unitig_0_quiver_consensus_22735_23352.
- L-Glutamine + Chorismate → H+ + Pyruvate + L-Glutamate + Anthranilate in the cytosol. Chorismate pyruvate-lyase (amino-accepting) (EC 4.1.3.27), encoded by gnl_DSMZ_unitig_0_quiver_consensus_1759332_1757959 and gnl_DSMZ_unitig_0_quiver_consensus_22735_23352.

glycerol degradation II
- ATP + Glycerone → H+ + ADP + Glycerone-phosphate in the cytosol. ATP:glycerone phosphotransferase (EC 2.7.1.29), no gene assigned.

PRPP biosynthesis
- ATP + ribose-5-phosphate → H+ + AMP + PRPP in the cytosol. ATP:D-ribose-5-phosphate diphosphotransferase (EC 2.7.6.1), encoded by gnl_DSMZ_unitig_0_quiver_consensus_2532288_2531350.
- ATP + alpha-D-Ribose 5-phosphate → H+ + AMP + PRPP in the cytosol. ATP:D-ribose-5-phosphate diphosphotransferase (EC 2.7.6.1), encoded by gnl_DSMZ_unitig_0_quiver_consensus_2532288_2531350.

pyrimidine ribonucleosides salvage II
- H2O + Uridine ⇌ Uracil + D-Ribose in the cytosol. Uridine ribohydrolase (EC 3.2.2.3), encoded by gnl_DSMZ_unitig_0_quiver_consensus_2917572_2916103.
- H2O + Uridine ⇌ Uracil + beta-D-Ribofuranose in the cytosol. Uridine ribohydrolase (EC 3.2.2.3), encoded by gnl_DSMZ_unitig_0_quiver_consensus_2917572_2916103.

pyrimidine ribonucleosides salvage III
- H2O + Uridine ⇌ Uracil + D-Ribose in the cytosol. Uridine ribohydrolase (EC 3.2.2.3), encoded by gnl_DSMZ_unitig_0_quiver_consensus_2917572_2916103.
- H2O + Uridine ⇌ Uracil + beta-D-Ribofuranose in the cytosol. Uridine ribohydrolase (EC 3.2.2.3), encoded by gnl_DSMZ_unitig_0_quiver_consensus_2917572_2916103.

nitric oxide biosynthesis II (mammals)
- ATP + L-Aspartate + Citrulline → PPi + 2 H+ + AMP + L-Argininosuccinate in the cytosol. L-Citrulline:L-aspartate ligase (AMP-forming) (EC 6.3.4.5), encoded by gnl_DSMZ_unitig_0_quiver_consensus_1892548_1893972.
- L-Argininosuccinate ⇌ Fumarate + L-Arginine in the cytosol. 2-(Nomega-L-arginino)succinate arginine-lyase (fumarate-forming) (EC 4.3.2.1), encoded by gnl_DSMZ_unitig_0_quiver_consensus_1839468_1838068.

canavanine biosynthesis
- ATP + L-Aspartate + Citrulline → PPi + 2 H+ + AMP + L-Argininosuccinate in the cytosol. L-Citrulline:L-aspartate ligase (AMP-forming) (EC 6.3.4.5), encoded by gnl_DSMZ_unitig_0_quiver_consensus_1892548_1893972.
- L-Argininosuccinate ⇌ Fumarate + L-Arginine in the cytosol. 2-(Nomega-L-arginino)succinate arginine-lyase (fumarate-forming) (EC 4.3.2.1), encoded by gnl_DSMZ_unitig_0_quiver_consensus_1839468_1838068.

lactose degradation III
- H2O + LACT → D-Glucose + Galactose in the cytosol. Lactose galactohydrolase (EC 3.2.1.23), encoded by gnl_DSMZ_unitig_0_quiver_consensus_1461178_1459820.
- H2O + LACT → Galactose + ALPHA-D-GLUCOSE in the cytosol. Lactose galactohydrolase (EC 3.2.1.23), encoded by gnl_DSMZ_unitig_0_quiver_consensus_1461178_1459820.

L-arginine degradation IV (arginine decarboxylase/agmatine deiminase pathway)
- H2O + Agmatine → NH3 + N-Carbamoylputrescine in the cytosol. Agmatine iminohydrolase (EC 3.5.3.12), encoded by gnl_DSMZ_unitig_0_quiver_consensus_2034622_2035644.
- H2O + 2 H+ + N-Carbamoylputrescine → CO2 + NH3 + Putrescine in the cytosol. N-Carbamoylputrescine amidohydrolase (EC 3.5.1.53), encoded by gnl_DSMZ_unitig_0_quiver_consensus_2238976_2237261.

putrescine biosynthesis II
- H2O + Agmatine → NH3 + N-Carbamoylputrescine in the cytosol. Agmatine iminohydrolase (EC 3.5.3.12), encoded by gnl_DSMZ_unitig_0_quiver_consensus_2034622_2035644.
- H2O + 2 H+ + N-Carbamoylputrescine → CO2 + NH3 + Putrescine in the cytosol. N-Carbamoylputrescine amidohydrolase (EC 3.5.1.53), encoded by gnl_DSMZ_unitig_0_quiver_consensus_2238976_2237261.

cannabinoid biosynthesis
- ATP + CoA + Butyrate → PPi + H+ + AMP + Butyryl-CoA in the cytosol. Butanoate:CoA ligase (AMP-forming) (EC 6.2.1.3), encoded by gnl_DSMZ_unitig_0_quiver_consensus_1199479_1197977 or gnl_DSMZ_unitig_0_quiver_consensus_1282971_1281625 or gnl_DSMZ_unitig_0_quiver_consensus_502272_503708 or gnl_DSMZ_unitig_0_quiver_consensus_905766_904294.

AC-BUT-COATRANS
- Acetate + Butyryl-CoA ⇌ Acetyl-CoA + Butyrate in the cytosol. Butanoyl-CoA:acetate CoA-transferase (EC 2.8.3.1, 2.8.3.8), encoded by gnl_DSMZ_unitig_0_quiver_consensus_2292924_2293712 and gnl_DSMZ_unitig_0_quiver_consensus_2293747_2294373.

myo-inositol degradation II
- NAD + L-Inositol ⇌ H+ + NADH + 2-Inosose in the cytosol. myo-Inositol:NAD+ 2-oxidoreductase (EC 1.1.1.18), encoded by gnl_DSMZ_unitig_0_quiver_consensus_3194688_3193645.

aldoxime degradation
- H2O + Nicotinamide → NH3 + Niacin in the cytosol. Nicotinamide amidohydrolase (EC 3.5.1.19), no gene assigned.

ceramide de novo biosynthesis
- H+ + L-Serine + Palmitoyl-CoA → CO2 + CoA + 3-Dehydrosphinganine in the cytosol. Palmitoyl-CoA:L-serine C-palmitoyltransferase (decarboxylating) (EC 2.3.1.50), encoded by gnl_DSMZ_unitig_0_quiver_consensus_1553229_1552102.

sphingolipid biosynthesis (plants)
- H+ + L-Serine + Palmitoyl-CoA → CO2 + CoA + 3-Dehydrosphinganine in the cytosol. Palmitoyl-CoA:L-serine C-palmitoyltransferase (decarboxylating) (EC 2.3.1.50), encoded by gnl_DSMZ_unitig_0_quiver_consensus_1553229_1552102.
- UDP-glucose + Ceramide ⇌ UDP + Glucocerebroside in the cytosol. UDPglucose:N-acylsphingosine D-glucosyltransferase (EC 2.4.1.80), encoded by gnl_DSMZ_unitig_0_quiver_consensus_2297551_2296589.

sphingolipid biosynthesis (yeast)
- H+ + L-Serine + Palmitoyl-CoA → CO2 + CoA + 3-Dehydrosphinganine in the cytosol. Palmitoyl-CoA:L-serine C-palmitoyltransferase (decarboxylating) (EC 2.3.1.50), encoded by gnl_DSMZ_unitig_0_quiver_consensus_1553229_1552102.

4-hydroxymandelate degradation
- H2O + NAD + p-Hydroxybenzaldehyde ⇌ 2 H+ + NADH + 4-Hydroxybenzoate in the cytosol. 4-hydroxybenzaldehyde:NAD+ oxidoreductase (EC 1.2.1.28), encoded by gnl_DSMZ_unitig_0_quiver_consensus_1021411_1022826 or gnl_DSMZ_unitig_0_quiver_consensus_1032980_1034398 or gnl_DSMZ_unitig_0_quiver_consensus_2459042_2457567 or gnl_DSMZ_unitig_0_quiver_consensus_2879809_2881311 or gnl_DSMZ_unitig_0_quiver_consensus_3071914_3070475.
- H2O + NAD + 3-Hydroxybenzaldehyde ⇌ 2 H+ + NADH + 3-Hydroxybenzoate in the cytosol. 3-hydroxybenzaldehyde:NAD+ oxidoreductase (EC 1.2.1.28), encoded by gnl_DSMZ_unitig_0_quiver_consensus_1021411_1022826 or gnl_DSMZ_unitig_0_quiver_consensus_1032980_1034398 or gnl_DSMZ_unitig_0_quiver_consensus_2459042_2457567 or gnl_DSMZ_unitig_0_quiver_consensus_2879809_2881311 or gnl_DSMZ_unitig_0_quiver_consensus_3071914_3070475.

4-hydroxybenzoate biosynthesis IV (plants)
- H2O + NAD + p-Hydroxybenzaldehyde ⇌ 2 H+ + NADH + 4-Hydroxybenzoate in the cytosol. 4-hydroxybenzaldehyde:NAD+ oxidoreductase (EC 1.2.1.28), encoded by gnl_DSMZ_unitig_0_quiver_consensus_1021411_1022826 or gnl_DSMZ_unitig_0_quiver_consensus_1032980_1034398 or gnl_DSMZ_unitig_0_quiver_consensus_2459042_2457567 or gnl_DSMZ_unitig_0_quiver_consensus_2879809_2881311 or gnl_DSMZ_unitig_0_quiver_consensus_3071914_3070475.
- H2O + NAD + 3-Hydroxybenzaldehyde ⇌ 2 H+ + NADH + 3-Hydroxybenzoate in the cytosol. 3-hydroxybenzaldehyde:NAD+ oxidoreductase (EC 1.2.1.28), encoded by gnl_DSMZ_unitig_0_quiver_consensus_1021411_1022826 or gnl_DSMZ_unitig_0_quiver_consensus_1032980_1034398 or gnl_DSMZ_unitig_0_quiver_consensus_2459042_2457567 or gnl_DSMZ_unitig_0_quiver_consensus_2879809_2881311 or gnl_DSMZ_unitig_0_quiver_consensus_3071914_3070475.

phenol degradation II (anaerobic)
- ATP + CoA + 4-Hydroxybenzoate → PPi + AMP + 4-Hydroxybenzoyl-CoA in the cytosol. 4-Hydroxybenzoate:CoA ligase (AMP-forming) (EC 6.2.1.27), encoded by gnl_DSMZ_unitig_0_quiver_consensus_3013223_3011817 or gnl_DSMZ_unitig_0_quiver_consensus_905742_904285.

D-arabinose degradation I
- H2O + NAD + Glycolaldehyde ⇌ 2 H+ + NADH + Glycolate in the cytosol. glycolaldehyde:NAD+ oxidoreductase (EC 1.2.1.21), encoded by gnl_DSMZ_unitig_0_quiver_consensus_1021417_1022817 or gnl_DSMZ_unitig_0_quiver_consensus_1032980_1034398 or gnl_DSMZ_unitig_0_quiver_consensus_1567970_1566522 or gnl_DSMZ_unitig_0_quiver_consensus_2879809_2881311 or gnl_DSMZ_unitig_0_quiver_consensus_3071914_3070475.
- H2O + NAD + L-Lactaldehyde → 2 H+ + NADH + L-Lactate in the cytosol. (S)-lactaldehyde:NAD+ oxidoreductase (EC 1.2.1.21), encoded by gnl_DSMZ_unitig_0_quiver_consensus_1021417_1022817 or gnl_DSMZ_unitig_0_quiver_consensus_1032980_1034398 or gnl_DSMZ_unitig_0_quiver_consensus_1567970_1566522 or gnl_DSMZ_unitig_0_quiver_consensus_2879809_2881311 or gnl_DSMZ_unitig_0_quiver_consensus_3071914_3070475.

mevalonate degradation
- HMG-CoA → Acetyl-CoA + Acetoacetate in the cytosol. (S)-3-hydroxy-3-methylglutaryl-CoA acetoacetate-lyase (acetyl-CoA-forming) (EC 4.1.3.4), encoded by gnl_DSMZ_unitig_0_quiver_consensus_363407_364297.
- 3-Hydroxy-3-(4-methylpent-3-en-1-yl)glutaryl-CoA ⇌ Acetate + 7-Methyl-3-oxo-6-octenoyl-CoA in the cytosol. 3-hydroxy-3-(4-methylpent-3-en-1-yl)glutaryl-CoA acetate-lyase (7-methyl-3-oxooct-6-enoyl-CoA-forming) (EC 4.1.3.4), encoded by gnl_DSMZ_unitig_0_quiver_consensus_363407_364297.

plastoquinol-9 biosynthesis I
- O2 + Phenylpyruvate → CO2 + 2-Hydroxyphenylacetate in the cytosol. Phenylpyruvate:oxygen oxidoreductase (hydroxylating,decarboxylating) (EC 1.13.11.27), encoded by gnl_DSMZ_unitig_0_quiver_consensus_2192352_2191222.
- O2 + p-hydroxyphenylpyruvate → CO2 + Homogentisate in the cytosol. 4-Hydroxyphenylpyruvate:oxygen oxidoreductase (hydroxylating,decarboxylating) (EC 1.13.11.27), encoded by gnl_DSMZ_unitig_0_quiver_consensus_2192352_2191222.

L-citrulline degradation
- Carbamoylphosphate + Ornithine → Phosphate + H+ + Citrulline in the cytosol. Carbamoyl-phosphate:L-ornithine carbamoyltransferase (EC 2.1.3.3), no gene assigned.

PWY-8187
- Carbamoylphosphate + Ornithine → Phosphate + H+ + Citrulline in the cytosol. Carbamoyl-phosphate:L-ornithine carbamoyltransferase (EC 2.1.3.3), no gene assigned.

ARGDEGRAD-PWY2
- Carbamoylphosphate + Ornithine → Phosphate + H+ + Citrulline in the cytosol. Carbamoyl-phosphate:L-ornithine carbamoyltransferase (EC 2.1.3.3), no gene assigned.

benzoate degradation II (aerobic and anaerobic)
- ATP + CoA + Benzoate → PPi + H+ + AMP + Benzoyl-CoA in the cytosol. Benzoate:CoA ligase (AMP-forming) (EC 6.2.1.25), encoded by gnl_DSMZ_unitig_0_quiver_consensus_905715_904288.

aminopropanol phosphate biosynthesis II
- NAD + L-Threonine → H+ + NADH + L-2-Amino-acetoacetate in the cytosol. L-Threonine:NAD+ oxidoreductase (EC 1.1.1.103), encoded by gnl_DSMZ_unitig_0_quiver_consensus_1554306_1553263.

L-threonine degradation II
- NAD + L-Threonine → H+ + NADH + L-2-Amino-acetoacetate in the cytosol. L-Threonine:NAD+ oxidoreductase (EC 1.1.1.103), encoded by gnl_DSMZ_unitig_0_quiver_consensus_1554306_1553263.

UDP-beta-L-arabinose biosynthesis I (from UDP-alpha-D-xylose)
- UDP-L-arabinose ⇌ UDP-xylose in the cytosol. UDP-L-arabinose 4-epimerase (EC 5.1.3.5), encoded by gnl_DSMZ_unitig_0_quiver_consensus_760249_759236.

ganglio-series glycosphingolipids biosynthesis
- UDP-glucose + Ceramide ⇌ UDP + Glucocerebroside in the cytosol. UDPglucose:N-acylsphingosine D-glucosyltransferase (EC 2.4.1.80), encoded by gnl_DSMZ_unitig_0_quiver_consensus_2297551_2296589.

globo-series glycosphingolipids biosynthesis
- UDP-glucose + Ceramide ⇌ UDP + Glucocerebroside in the cytosol. UDPglucose:N-acylsphingosine D-glucosyltransferase (EC 2.4.1.80), encoded by gnl_DSMZ_unitig_0_quiver_consensus_2297551_2296589.

lacto-series glycosphingolipids biosynthesis
- UDP-glucose + Ceramide ⇌ UDP + Glucocerebroside in the cytosol. UDPglucose:N-acylsphingosine D-glucosyltransferase (EC 2.4.1.80), encoded by gnl_DSMZ_unitig_0_quiver_consensus_2297551_2296589.

neolacto-series glycosphingolipids biosynthesis
- UDP-glucose + Ceramide ⇌ UDP + Glucocerebroside in the cytosol. UDPglucose:N-acylsphingosine D-glucosyltransferase (EC 2.4.1.80), encoded by gnl_DSMZ_unitig_0_quiver_consensus_2297551_2296589.

Rapoport-Luebering glycolytic shunt
- H2O + DPG → Phosphate + 2 H+ + 3-Phosphoglycerate in the cytosol. 2,3-bisphospho-D-glycerate 2-phosphohydrolase (EC 5.4.2.11, 3.1.3.13), encoded by gnl_DSMZ_unitig_0_quiver_consensus_281732_282454.
- 2-Phospho-D-glycerate ⇌ 3-Phosphoglycerate in the cytosol. 2-Phospho-D-glycerate 2,3-phosphomutase (EC 5.4.2.11, 3.1.3.13), encoded by gnl_DSMZ_unitig_0_quiver_consensus_281732_282454.

4-deoxy-L-threo-hex-4-enopyranuronate degradation
- NAD + 2-keto-3-deoxygluconate ⇌ H+ + NADH + 2,5-Diketo-3-deoxy-D-gluconate in the cytosol. 2-Dehydro-3-deoxy-D-gluconate:NAD+ 5-oxidoreductase (EC 1.1.1.125), no gene assigned.

3,6-anhydro-alpha-L-galactopyranose degradation
- NAD + 2-keto-3-deoxygluconate ⇌ H+ + NADH + 2,5-Diketo-3-deoxy-D-gluconate in the cytosol. 2-Dehydro-3-deoxy-D-gluconate:NAD+ 5-oxidoreductase (EC 1.1.1.125), no gene assigned.

2-deoxy-D-glucose 6-phosphate degradation
- NAD + 2-keto-3-deoxygluconate ⇌ H+ + NADH + 2,5-Diketo-3-deoxy-D-gluconate in the cytosol. 2-Dehydro-3-deoxy-D-gluconate:NAD+ 5-oxidoreductase (EC 1.1.1.125), no gene assigned.
- NAD + 2-Deoxy-D-gluconate ⇌ H+ + NADH + 3-Dehydro-2-deoxy-D-gluconate in the cytosol. 2-deoxy-D-gluconate 3-dehydrogenase (EC 1.1.1.125), encoded by gnl_DSMZ_unitig_0_quiver_consensus_497409_496639.

purine deoxyribonucleosides salvage
- H+ + ATP + dAMP ⇌ ADP + dADP in the cytosol. ATP:dAMP phosphotransferase (EC 2.7.4.3), encoded by gnl_DSMZ_unitig_0_quiver_consensus_563599_564147.
- H+ + ATP + dGMP ⇌ ADP + dGDP in the cytosol. ATP:(d)GMP phosphotransferase (EC 2.7.4.8), encoded by gnl_DSMZ_unitig_0_quiver_consensus_1774394_1773864.

oxalate degradation II
- H+ + Oxalate + Succinyl-CoA ⇌ Succinate + Oxalyl-CoA in the cytosol. Succinyl-CoA:oxalate CoA-transferase (EC 2.8.3.2), encoded by gnl_DSMZ_unitig_0_quiver_consensus_2607780_2606689.

oxalate degradation III
- H+ + Oxalate + Succinyl-CoA ⇌ Succinate + Oxalyl-CoA in the cytosol. Succinyl-CoA:oxalate CoA-transferase (EC 2.8.3.2), encoded by gnl_DSMZ_unitig_0_quiver_consensus_2607780_2606689.

methylamine degradation II
- ATP + L-Glutamate + Methanamine → Phosphate + H+ + ADP + N5-Methyl-L-glutamine in the cytosol. L-Glutamate:methylamine ligase (ADP-forming) (EC 6.3.4.12), encoded by gnl_DSMZ_unitig_0_quiver_consensus_1864607_1863291.

tetrahydrofolate salvage from 5,10-methenyltetrahydrofolate
- H2O + 5-10-Methenyltetrahydrofolate ⇌ H+ + 10-Formyltetrahydrofolate in the cytosol. 5,10-Methenyltetrahydrofolate 5-hydrolase(decyclizing) (EC 3.5.4.9), encoded by gnl_DSMZ_unitig_0_quiver_consensus_2416549_2415719.
- 10-Formyltetrahydrofolate + GAR ⇌ H+ + Tetrahydrofolate + N-Formyl-GAR in the cytosol. 10-Formyltetrahydrofolate:5'-phosphoribosylglycinamide formyltransferase (EC 2.1.2.2), no gene assigned.

taurine degradation III
- 2-Oxoglutarate + Taurine → L-Glutamate + Sulfoacetaldehyde in the cytosol. Taurine:2-oxoglutarate aminotransferase (EC 2.6.1.55), encoded by gnl_DSMZ_unitig_0_quiver_consensus_1020694_1019390 or gnl_DSMZ_unitig_0_quiver_consensus_3014707_3013403.

vitamin B6 degradation
- O2 + Pyridoxol → H2O2 + Pyridoxal in the cytosol. Pyridoxine:oxygen oxidoreductase (deaminating) (EC 1.1.3.12), encoded by gnl_DSMZ_unitig_0_quiver_consensus_1566447_1564852.

chorismate biosynthesis from 3-dehydroquinate
- Phosphoenolpyruvate + 3-phosphoshikimate ⇌ Phosphate + 5-O--1-Carboxyvinyl-3-phosphoshikimate in the cytosol. Phosphoenolpyruvate:3-phosphoshikimate 5-O-(1-carboxyvinyl)-transferase (EC 2.5.1.19), encoded by gnl_DSMZ_unitig_0_quiver_consensus_752727_751456.
- 5-O--1-Carboxyvinyl-3-phosphoshikimate → Phosphate + Chorismate in the cytosol. 5-O-(1-Carboxyvinyl)-3-phosphoshikimate phosphate-lyase (chorismate-forming) (EC 4.2.3.5, 4.6.1.4), encoded by gnl_DSMZ_unitig_0_quiver_consensus_1800033_1798831.

L-tyrosine biosynthesis II
- Chorismate → Prephenate in the cytosol. Chorismate pyruvatemutase (EC 5.4.99.5), encoded by gnl_DSMZ_unitig_0_quiver_consensus_57129_56212.

L-tyrosine biosynthesis III
- Chorismate → Prephenate in the cytosol. Chorismate pyruvatemutase (EC 5.4.99.5), encoded by gnl_DSMZ_unitig_0_quiver_consensus_57129_56212.

bacilysin biosynthesis
- Chorismate → Prephenate in the cytosol. Chorismate pyruvatemutase (EC 5.4.99.5), encoded by gnl_DSMZ_unitig_0_quiver_consensus_57129_56212.

4-aminobenzoate biosynthesis
- L-Glutamine + Chorismate ⇌ L-Glutamate + ADC in the cytosol. chorismate:L-glutamine aminotransferase (EC 2.6.1.85, 6.3.5.8), encoded by gnl_DSMZ_unitig_0_quiver_consensus_1759332_1757947 and gnl_DSMZ_unitig_0_quiver_consensus_22735_23352.
- ADC → H+ + Pyruvate + ABEE in the cytosol. 4-amino-4-deoxychorismate pyruvate-lyase (EC 4.1.3.38), encoded by gnl_DSMZ_unitig_0_quiver_consensus_1440911_1441744.

chloramphenicol biosynthesis
- L-Glutamine + Chorismate ⇌ L-Glutamate + ADC in the cytosol. chorismate:L-glutamine aminotransferase (EC 2.6.1.85, 6.3.5.8), encoded by gnl_DSMZ_unitig_0_quiver_consensus_1759332_1757947 and gnl_DSMZ_unitig_0_quiver_consensus_22735_23352.

L-carnitine biosynthesis
- H2O + NAD + D-Lactaldehyde → 2 H+ + NADH + D-Lactate in the cytosol. (R)-Lactaldehyde:NAD+ 2-oxidoreductase (EC 1.2.1.47), encoded by gnl_DSMZ_unitig_0_quiver_consensus_1021411_1022826 or gnl_DSMZ_unitig_0_quiver_consensus_1032977_1034404 or gnl_DSMZ_unitig_0_quiver_consensus_1567967_1566525 or gnl_DSMZ_unitig_0_quiver_consensus_2459018_2457528 or gnl_DSMZ_unitig_0_quiver_consensus_2879809_2881311 or gnl_DSMZ_unitig_0_quiver_consensus_3071881_3070472 or gnl_DSMZ_unitig_0_quiver_consensus_3193510_3192083.
- H2O + NAD + 4-Trimethylammoniobutanal ⇌ 2 H+ + NADH + gamma-butyrobetaine in the cytosol. 4-Trimethylammoniobutanal:NAD+ 1-oxidoreductase (EC 1.2.1.47), encoded by gnl_DSMZ_unitig_0_quiver_consensus_1021411_1022826 or gnl_DSMZ_unitig_0_quiver_consensus_1032977_1034404 or gnl_DSMZ_unitig_0_quiver_consensus_1567967_1566525 or gnl_DSMZ_unitig_0_quiver_consensus_2459018_2457528 or gnl_DSMZ_unitig_0_quiver_consensus_2879809_2881311 or gnl_DSMZ_unitig_0_quiver_consensus_3071914_3070475 or gnl_DSMZ_unitig_0_quiver_consensus_3193510_3192083.

serotonin and melatonin biosynthesis
- O2 + L-Tryptophan + Tetrahydrobiopterin → H2O + Dihydrobiopterin + 5-Hydroxy-L-tryptophan in the cytosol. L-Tryptophan,tetrahydrobiopterin:oxygen oxidoreductase (5-hydroxylating) (EC 1.14.16.4), encoded by gnl_DSMZ_unitig_0_quiver_consensus_2694053_2693163.
- O2 + L-Tryptophan + Tetrahydrobiopterin → 5-Hydroxy-L-tryptophan + 4a-Hydroxytetrahydrobiopterin in the cytosol. L-tryptophan,tetrahydrobiopterin:oxygen oxidoreductase(5-hydroxylating) (EC 1.14.16.4), encoded by gnl_DSMZ_unitig_0_quiver_consensus_2694053_2693163.

betalamic acid biosynthesis
- O2 + L-Tyrosine + Tetrahydrobiopterin → H2O + Dihydrobiopterin + L-Dopa in the cytosol. L-Tyrosine,tetrahydrobiopterin:oxygen oxidoreductase (3-hydroxylating) (EC 1.14.16.2), encoded by gnl_DSMZ_unitig_0_quiver_consensus_2694053_2693163.
- O2 + L-Tyrosine + Tetrahydrobiopterin → L-Dopa + 4a-Hydroxytetrahydrobiopterin in the cytosol. L-tyrosine,tetrahydrobiopterin:oxygen oxidoreductase(3-hydroxylating) (EC 1.14.16.2), encoded by gnl_DSMZ_unitig_0_quiver_consensus_2694053_2693163.

catecholamine biosynthesis
- O2 + L-Tyrosine + Tetrahydrobiopterin → H2O + Dihydrobiopterin + L-Dopa in the cytosol. L-Tyrosine,tetrahydrobiopterin:oxygen oxidoreductase (3-hydroxylating) (EC 1.14.16.2), encoded by gnl_DSMZ_unitig_0_quiver_consensus_2694053_2693163.
- O2 + L-Tyrosine + Tetrahydrobiopterin → L-Dopa + 4a-Hydroxytetrahydrobiopterin in the cytosol. L-tyrosine,tetrahydrobiopterin:oxygen oxidoreductase(3-hydroxylating) (EC 1.14.16.2), encoded by gnl_DSMZ_unitig_0_quiver_consensus_2694053_2693163.

beta-(1,4)-mannan degradation
- D-mannose-6-phosphate ⇌ D-Mannose1-phosphate in the cytosol. D-Mannose 6-phosphate 1,6-phosphomutase (EC 5.4.2.8, 2.7.5.7), encoded by gnl_DSMZ_unitig_0_quiver_consensus_2275765_2274350.

beta-1,4-D-mannosyl-N-acetyl-D-glucosamine degradation
- D-mannose-6-phosphate ⇌ D-Mannose1-phosphate in the cytosol. D-Mannose 6-phosphate 1,6-phosphomutase (EC 5.4.2.8, 2.7.5.7), encoded by gnl_DSMZ_unitig_0_quiver_consensus_2275765_2274350.

3-dehydroquinate biosynthesis I
- H2O + Phosphoenolpyruvate + D-Erythrose4-phosphate → Phosphate + DAHP in the cytosol. Phosphoenolpyruvate:D-erythrose-4-phosphate C-(1-carboxyvinyl)transferase (phosphate hydrolysing, 2-carboxy-2-oxoethyl-forming) (EC 2.5.1.54, 4.1.2.15), encoded by gnl_DSMZ_unitig_0_quiver_consensus_1355537_1356823.
- DAHP → Phosphate + 5-Dehydroquinate in the cytosol. 2-Dehydro-3-deoxy-D-arabino-heptonate 7-phosphate phosphate-lyase (cyclyzing) (EC 4.2.3.4, 4.6.1.3), encoded by gnl_DSMZ_unitig_0_quiver_consensus_1798295_1797228.

pyrimidine ribonucleosides degradation
- Phosphate + Uridine ⇌ Uracil + Ribose 1-phosphate in the cytosol. Uridine:phosphate alpha-D-ribosyltransferase (EC 2.4.2.2, 2.4.2.3), encoded by gnl_DSMZ_unitig_0_quiver_consensus_2350440_2349277.
- Ribose 1-phosphate + 5-FU ⇌ Phosphate + 5-Fluorouridine in the cytosol. 5-fluorouridine:phosphate alpha-D-ribosyltransferase (EC 2.4.2.2, 2.4.2.3), encoded by gnl_DSMZ_unitig_0_quiver_consensus_2350440_2349277.

L-lysine degradation XI (mammalian)
- 2-Oxoglutarate + L-2-Aminoadipate ⇌ L-Glutamate + 2-Oxoadipate in the cytosol. L-2-Aminoadipate:2-oxoglutarate aminotransferase (EC 2.6.1.39), encoded by gnl_DSMZ_unitig_0_quiver_consensus_3072080_3073282.
- H2O + NAD + Saccharopine ⇌ H+ + NADH + L-Glutamate + 2-Aminoadipate 6-semialdehyde in the cytosol. N6-(L-1,3-Dicarboxypropyl)-L-lysine:NAD+ oxidoreductase (EC 1.5.1.9), encoded by gnl_DSMZ_unitig_0_quiver_consensus_2981301_2982557.

L-lysine biosynthesis V
- 2-Oxoglutarate + L-2-Aminoadipate ⇌ L-Glutamate + 2-Oxoadipate in the cytosol. L-2-Aminoadipate:2-oxoglutarate aminotransferase (EC 2.6.1.39), encoded by gnl_DSMZ_unitig_0_quiver_consensus_3072080_3073282.

L-lysine degradation II (L-pipecolate pathway)
- 2-Oxoglutarate + L-2-Aminoadipate ⇌ L-Glutamate + 2-Oxoadipate in the cytosol. L-2-Aminoadipate:2-oxoglutarate aminotransferase (EC 2.6.1.39), encoded by gnl_DSMZ_unitig_0_quiver_consensus_3072080_3073282.

trans, trans-farnesyl diphosphate biosynthesis
- Isopentenyldiphosphate + Geranyldiphosphate → PPi + H+ + Farnesyldiphosphate in the cytosol. Geranyl-diphosphate:isopentenyl-diphosphate geranyltrans-transferase (EC 2.5.1.10), encoded by gnl_DSMZ_unitig_0_quiver_consensus_457954_458868.

methyl phomopsenoate biosynthesis
- Isopentenyldiphosphate + Geranyldiphosphate → PPi + H+ + Farnesyldiphosphate in the cytosol. Geranyl-diphosphate:isopentenyl-diphosphate geranyltrans-transferase (EC 2.5.1.10), encoded by gnl_DSMZ_unitig_0_quiver_consensus_457954_458868.
- Isopentenyldiphosphate + Farnesyldiphosphate → PPi + H+ + Geranylgeranyl diphosphate in the cytosol. trans,trans-Farnesyl-diphosphate:isopentenyl-diphosphate farnesyltranstransferase (EC 2.5.1.29), encoded by gnl_DSMZ_unitig_0_quiver_consensus_457954_458868.

stellatic acid biosynthesis
- Isopentenyldiphosphate + Geranyldiphosphate → PPi + H+ + Farnesyldiphosphate in the cytosol. Geranyl-diphosphate:isopentenyl-diphosphate geranyltrans-transferase (EC 2.5.1.10), encoded by gnl_DSMZ_unitig_0_quiver_consensus_457954_458868.
- Isopentenyldiphosphate + Farnesyldiphosphate → PPi + H+ + Geranylgeranyl diphosphate in the cytosol. trans,trans-Farnesyl-diphosphate:isopentenyl-diphosphate farnesyltranstransferase (EC 2.5.1.29), encoded by gnl_DSMZ_unitig_0_quiver_consensus_457954_458868.

Entner-Doudoroff shunt
- 6-Phospho-D-gluconate → H2O + 2-Keto-3-deoxy-6-phosphogluconate in the cytosol. 6-Phospho-D-gluconate hydro-lyase(2-dehydro-3-deoxy-6-phospho-D-gluconate-forming) (EC 4.2.1.12), encoded by gnl_DSMZ_unitig_0_quiver_consensus_1509573_1507798.
- 6-Phospho-D-gluconate → H2O + 2-Dehydro-3-deoxy-D-galactonate 6-phosphate in the cytosol. 6-Phospho-D-gluconate hydro-lyase(2-dehydro-3-deoxy-6-phospho-D-gluconate-forming) (EC 4.2.1.12), encoded by gnl_DSMZ_unitig_0_quiver_consensus_1509573_1507798.

geranylgeranyl diphosphate biosynthesis
- Isopentenyldiphosphate + Farnesyldiphosphate → PPi + H+ + Geranylgeranyl diphosphate in the cytosol. trans,trans-Farnesyl-diphosphate:isopentenyl-diphosphate farnesyltranstransferase (EC 2.5.1.29), encoded by gnl_DSMZ_unitig_0_quiver_consensus_457954_458868.

fusicoccin A biosynthesis
- Isopentenyldiphosphate + Farnesyldiphosphate → PPi + H+ + Geranylgeranyl diphosphate in the cytosol. trans,trans-Farnesyl-diphosphate:isopentenyl-diphosphate farnesyltranstransferase (EC 2.5.1.29), encoded by gnl_DSMZ_unitig_0_quiver_consensus_457954_458868.

plaunotol biosynthesis
- Isopentenyldiphosphate + Farnesyldiphosphate → PPi + H+ + Geranylgeranyl diphosphate in the cytosol. trans,trans-Farnesyl-diphosphate:isopentenyl-diphosphate farnesyltranstransferase (EC 2.5.1.29), encoded by gnl_DSMZ_unitig_0_quiver_consensus_457954_458868.

paspaline biosynthesis
- Isopentenyldiphosphate + Farnesyldiphosphate → PPi + H+ + Geranylgeranyl diphosphate in the cytosol. trans,trans-Farnesyl-diphosphate:isopentenyl-diphosphate farnesyltranstransferase (EC 2.5.1.29), encoded by gnl_DSMZ_unitig_0_quiver_consensus_457954_458868.

brassicicene C biosynthesis
- Isopentenyldiphosphate + Farnesyldiphosphate → PPi + H+ + Geranylgeranyl diphosphate in the cytosol. trans,trans-Farnesyl-diphosphate:isopentenyl-diphosphate farnesyltranstransferase (EC 2.5.1.29), encoded by gnl_DSMZ_unitig_0_quiver_consensus_457954_458868.

ophiobolin F biosynthesis
- Isopentenyldiphosphate + Farnesyldiphosphate → PPi + H+ + Geranylgeranyl diphosphate in the cytosol. trans,trans-Farnesyl-diphosphate:isopentenyl-diphosphate farnesyltranstransferase (EC 2.5.1.29), encoded by gnl_DSMZ_unitig_0_quiver_consensus_457954_458868.

ferrichrome A biosynthesis
- HMG-CoA ⇌ H2O + 3-Methylglutaconyl-CoA in the cytosol. (S)-3-Hydroxy-3-methylglutaryl-CoA hydro-lyase (trans-3-methylglutaconyl-CoA-forming) (EC 4.2.1.18), encoded by gnl_DSMZ_unitig_0_quiver_consensus_701214_701972.

chitin derivatives degradation
- N-Acetyl-D-glucosamine 6-phosphate ⇌ N-Acetyl-D-glucosamine1-phosphate in the cytosol. N-Acetyl-D-glucosamine 1-phosphate 1,6-phosphomutase (EC 5.4.2.3, 2.7.5.2), encoded by gnl_DSMZ_unitig_0_quiver_consensus_582768_584114.

pyrimidine deoxyribonucleotides de novo biosynthesis II
- 5-10-Methylenetetrahydrofolate + dUMP → Dihydrofolate + dTMP in the cytosol. 5,10-Methylenetetrahydrofolate:dUMP C-methyltransferase (EC 2.1.1.45), encoded by gnl_DSMZ_unitig_0_quiver_consensus_2058529_2059344.
- 5-10-Methylenetetrahydrofolate + dUMP + FMNH2 ⇌ H+ + FMN + Tetrahydrofolate + dTMP in the cytosol. TMDSf (EC 2.1.1.45), encoded by gnl_DSMZ_unitig_0_quiver_consensus_2058529_2059344.

N-methyl-Δ1-pyrrolinium cation biosynthesis
- H2O + O2 + Tryptamine → H2O2 + NH3 + Indoleacetaldehyde in the cytosol. Tryptamine:oxygen oxidoreductase(deaminating)(flavin-containing) (EC 1.4.3.4, 1.4.3.9), encoded by gnl_DSMZ_unitig_0_quiver_consensus_1225161_1226444.

xanthohumol biosynthesis
- ATP + CoA + Ferulate → PPi + H+ + AMP + Feruloyl-CoA in the cytosol. Ferulate:CoA ligase (AMP-forming) (EC 6.2.1.34), encoded by gnl_DSMZ_unitig_0_quiver_consensus_1283061_1281646 or gnl_DSMZ_unitig_0_quiver_consensus_1560203_1558659 or gnl_DSMZ_unitig_0_quiver_consensus_211652_213187 or gnl_DSMZ_unitig_0_quiver_consensus_502254_503696 or gnl_DSMZ_unitig_0_quiver_consensus_905766_904294.

chlorogenic acid biosynthesis I
- ATP + CoA + Ferulate → PPi + H+ + AMP + Feruloyl-CoA in the cytosol. Ferulate:CoA ligase (AMP-forming) (EC 6.2.1.34), encoded by gnl_DSMZ_unitig_0_quiver_consensus_1283061_1281646 or gnl_DSMZ_unitig_0_quiver_consensus_1560203_1558659 or gnl_DSMZ_unitig_0_quiver_consensus_211652_213187 or gnl_DSMZ_unitig_0_quiver_consensus_502254_503696 or gnl_DSMZ_unitig_0_quiver_consensus_905766_904294.

chlorogenic acid biosynthesis II
- ATP + CoA + Ferulate → PPi + H+ + AMP + Feruloyl-CoA in the cytosol. Ferulate:CoA ligase (AMP-forming) (EC 6.2.1.34), encoded by gnl_DSMZ_unitig_0_quiver_consensus_1283061_1281646 or gnl_DSMZ_unitig_0_quiver_consensus_1560203_1558659 or gnl_DSMZ_unitig_0_quiver_consensus_211652_213187 or gnl_DSMZ_unitig_0_quiver_consensus_502254_503696 or gnl_DSMZ_unitig_0_quiver_consensus_905766_904294.

phaselate biosynthesis
- ATP + CoA + Ferulate → PPi + H+ + AMP + Feruloyl-CoA in the cytosol. Ferulate:CoA ligase (AMP-forming) (EC 6.2.1.34), encoded by gnl_DSMZ_unitig_0_quiver_consensus_1283061_1281646 or gnl_DSMZ_unitig_0_quiver_consensus_1560203_1558659 or gnl_DSMZ_unitig_0_quiver_consensus_211652_213187 or gnl_DSMZ_unitig_0_quiver_consensus_502254_503696 or gnl_DSMZ_unitig_0_quiver_consensus_905766_904294.

ferulate degradation
- ATP + CoA + Ferulate → PPi + H+ + AMP + Feruloyl-CoA in the cytosol. Ferulate:CoA ligase (AMP-forming) (EC 6.2.1.34), encoded by gnl_DSMZ_unitig_0_quiver_consensus_1283061_1281646 or gnl_DSMZ_unitig_0_quiver_consensus_1560203_1558659 or gnl_DSMZ_unitig_0_quiver_consensus_211652_213187 or gnl_DSMZ_unitig_0_quiver_consensus_502254_503696 or gnl_DSMZ_unitig_0_quiver_consensus_905766_904294.

curcuminoid biosynthesis
- ATP + CoA + Ferulate → PPi + H+ + AMP + Feruloyl-CoA in the cytosol. Ferulate:CoA ligase (AMP-forming) (EC 6.2.1.34), encoded by gnl_DSMZ_unitig_0_quiver_consensus_1283061_1281646 or gnl_DSMZ_unitig_0_quiver_consensus_1560203_1558659 or gnl_DSMZ_unitig_0_quiver_consensus_211652_213187 or gnl_DSMZ_unitig_0_quiver_consensus_502254_503696 or gnl_DSMZ_unitig_0_quiver_consensus_905766_904294.

caffeoylglucarate biosynthesis
- ATP + CoA + Ferulate → PPi + H+ + AMP + Feruloyl-CoA in the cytosol. Ferulate:CoA ligase (AMP-forming) (EC 6.2.1.34), encoded by gnl_DSMZ_unitig_0_quiver_consensus_1283061_1281646 or gnl_DSMZ_unitig_0_quiver_consensus_1560203_1558659 or gnl_DSMZ_unitig_0_quiver_consensus_211652_213187 or gnl_DSMZ_unitig_0_quiver_consensus_502254_503696 or gnl_DSMZ_unitig_0_quiver_consensus_905766_904294.

umbelliferone biosynthesis
- ATP + CoA + Ferulate → PPi + H+ + AMP + Feruloyl-CoA in the cytosol. Ferulate:CoA ligase (AMP-forming) (EC 6.2.1.34), encoded by gnl_DSMZ_unitig_0_quiver_consensus_1283061_1281646 or gnl_DSMZ_unitig_0_quiver_consensus_1560203_1558659 or gnl_DSMZ_unitig_0_quiver_consensus_211652_213187 or gnl_DSMZ_unitig_0_quiver_consensus_502254_503696 or gnl_DSMZ_unitig_0_quiver_consensus_905766_904294.

hydroxycinnamate sugar acid ester biosynthesis
- ATP + CoA + Ferulate → PPi + H+ + AMP + Feruloyl-CoA in the cytosol. Ferulate:CoA ligase (AMP-forming) (EC 6.2.1.34), encoded by gnl_DSMZ_unitig_0_quiver_consensus_1283061_1281646 or gnl_DSMZ_unitig_0_quiver_consensus_1560203_1558659 or gnl_DSMZ_unitig_0_quiver_consensus_211652_213187 or gnl_DSMZ_unitig_0_quiver_consensus_502254_503696 or gnl_DSMZ_unitig_0_quiver_consensus_905766_904294.

Amaryllidacea alkaloids biosynthesis
- ATP + CoA + Ferulate → PPi + H+ + AMP + Feruloyl-CoA in the cytosol. Ferulate:CoA ligase (AMP-forming) (EC 6.2.1.34), encoded by gnl_DSMZ_unitig_0_quiver_consensus_1283061_1281646 or gnl_DSMZ_unitig_0_quiver_consensus_1560203_1558659 or gnl_DSMZ_unitig_0_quiver_consensus_211652_213187 or gnl_DSMZ_unitig_0_quiver_consensus_502254_503696 or gnl_DSMZ_unitig_0_quiver_consensus_905766_904294.